Valine, leucine and isoleucine degradation in Halalkalicoccus jeotgali (strain DSM 18796 / CECT 7217 / JCM 14584 / KCTC 4019 / B3)
Subsystem of Path2Models BMID000000141027, a genome-scale metabolic model of Halalkalicoccus jeotgali (strain DSM 18796 / CECT 7217 / JCM 14584 / KCTC 4019 / B3). It holds 18 reactions and 25 genes.
The model assigns no subsystems; reactions are grouped by the KEGG pathway of their KEGG reaction, so a group may be only a fragment of its pathway. Arrows are two-way because the pipeline did not curate directions.

- H(+) + CoA + (3S)-3-hydroxy-3-methylglutaryl-CoA(5-) <-> acetoacetyl-CoA(4-) + H2O + acetyl-CoA(4-) in the intracellular. acetyl-CoA:acetoacetyl-CoA C-acetyltransferase (thioester-hydrolysing, carboxymethyl-forming) (EC 2.3.3.10, 4.1.3.5), encoded by hmgB.
- CoA + acetoacetyl-CoA(4-) <-> 2 acetyl-CoA(4-) in the intracellular. Acetyl-CoA:acetyl-CoA C-acetyltransferase (EC 2.3.1.16, 2.3.1.9), encoded by HACJB3_RS09285 or HACJB3_RS11130 or HACJB3_RS14970.
- CoA + 2-methylacetoacetyl-CoA(4-) <-> acetyl-CoA(4-) + propionyl-CoA(4-) in the intracellular. acetyl-CoA:propanoyl-CoA 2-C-acetyltransferase (EC 2.3.1.16, 2.3.1.9), encoded by HACJB3_RS03860.
- succinyl-CoA(5-) <-> (R)-methylmalonyl-CoA(5-) in the intracellular. (R)-Methylmalonyl-CoA CoA-carbonylmutase (EC 5.4.99.2), encoded by HACJB3_RS11155 or HACJB3_RS11250 or HACJB3_RS13625.
- AH2 + methacrylyl-CoA <-> isobutyryl-CoA + an oxidized electron acceptor in the intracellular. 2-methylpropanoyl-CoA:(acceptor) 2,3-oxidoreductase (EC 1.3.8.1, 1.3.8.7, 1.3.99.-, 1.3.99.12), encoded by HACJB3_RS12005.
- AH2 + 2-methylbut-2-enoyl-CoA <-> 2-methylbutanoyl-CoA + an oxidized electron acceptor in the intracellular. (S)-2-methylbutanoyl-CoA:acceptor 2,3-oxidoreductase (EC 1.3.8.1, 1.3.8.7, 1.3.99.12, 1.3.99.2, 1.3.99.3), encoded by HACJB3_RS12005.
- dihydrolipoylprotein + 2-methylbutanoyl-CoA <-> CoA + [Dihydrolipoyllysine-residue (2-methylpropanoyl)transferase] S-(2-methylbutanoyl)dihydrolipoyllysine in the intracellular. (S)-2-methylbutanoyl-CoA:enzyme N6-(dihydrolipoyl)lysine S-(2-methylbutanoyl)transferase (EC 2.3.1.168), encoded by lpdA or HACJB3_RS13905.
- H(+) + [Dihydrolipoyllysine-residue (2-methylpropanoyl)transferase] S-(2-methylbutanoyl)dihydrolipoyllysine + Thiamine diphosphate <-> 2-Methyl-1-hydroxybutyl-TPP + Enzyme N6-(lipoyl)lysine in the intracellular. R07604 (EC 1.2.4.4), encoded by lpdA or HACJB3_RS13905.
- 2 H(+) + (S)-3-methyl-2-oxovalerate + Thiamine diphosphate <-> CO(2) + 2-Methyl-1-hydroxybutyl-TPP in the intracellular. R07603 (EC 1.2.4.4), encoded by lpdA or HACJB3_RS13905.
- H(+) + NADH(2-) + Enzyme N6-(lipoyl)lysine <-> dihydrolipoylprotein + NAD(+) in the intracellular. enzyme N6-(dihydrolipoyl)lysine:NAD+ oxidoreductase (EC 1.8.1.4), encoded by lpdA or HACJB3_RS13905 or HACJB3_RS07810 or HACJB3_RS07815 or HACJB3_RS13915 or HACJB3_RS13920 or pdhA or HACJB3_RS00150 or HACJB3_RS00155 or pdhA or HACJB3_RS02255 or HACJB3_RS02260 or HACJB3_RS02270 or HACJB3_RS04780.
- H2O + NAD(+) + (S)-methylmalonate semialdehyde <-> 2 H(+) + NADH(2-) + methylmalonate(2-) in the intracellular. (S)-Methylmalonate semialdehyde:NAD+ oxidoreductase (EC 1.2.1.3), encoded by HACJB3_RS10245 or HACJB3_RS11020.
- H(+) + NADH(2-) + NH4(+) + 4-methyl-2-oxopentanoate <-> L-leucine zwitterion + H2O + NAD(+) in the intracellular. L-leucine:NAD+ oxidoreductase (deaminating) (EC 1.4.1.9), encoded by HACJB3_RS01945.
- 4-methyl-2-oxopentanoate + L-glutamate <-> L-leucine zwitterion + 2-oxoglutarate in the intracellular. L-Leucine:2-oxoglutarate aminotransferase (EC 2.6.1.42, 2.6.1.6, 2.6.1.67), encoded by HACJB3_RS01945.
- 3-methyl-2-oxobutanoate + L-glutamate <-> L-valine zwitterion + 2-oxoglutarate in the intracellular. L-Valine:2-oxoglutarate aminotransferase (EC 2.6.1.42, 2.6.1.6), encoded by HACJB3_RS01945.
- 2-oxoglutarate + L-isoleucine zwitterion <-> (S)-3-methyl-2-oxovalerate + L-glutamate in the intracellular. L-Isoleucine:2-oxoglutarate aminotransferase (EC 2.6.1.42, 2.6.1.67), encoded by HACJB3_RS01945.
- H2O + L-isoleucine zwitterion + dioxygen <-> NH4(+) + hydrogen peroxide + (S)-3-methyl-2-oxovalerate in the intracellular. L-Isoleucine:oxygen oxidoreductase (deaminating) (EC 1.4.3.2), encoded by HACJB3_RS01945.
- H(+) + NADH(2-) + NH4(+) + 3-methyl-2-oxobutanoate <-> L-valine zwitterion + H2O + NAD(+) in the intracellular. L-Valine:NAD+ oxidoreductase(deaminating) (EC 1.4.1.23, 1.4.1.9), encoded by HACJB3_RS01945.
- H(+) + isovaleryl-CoA + FAD <-> H(+) + FADH2 + 3-methylbut-2-enoyl-CoA in the intracellular. 3-methylbutanoyl-CoA:(acceptor) 2,3-oxidoreductase (EC 1.3.8.4, 1.3.8.7, 1.3.99.10, 1.3.99.3), encoded by HACJB3_RS12005.

Genes: lpdA, HACJB3_RS13905, HACJB3_RS07810, HACJB3_RS07815, HACJB3_RS13915, HACJB3_RS13920, pdhA, HACJB3_RS00150, HACJB3_RS00155, HACJB3_RS02255, HACJB3_RS02260, HACJB3_RS02270, HACJB3_RS04780, HACJB3_RS09285, HACJB3_RS11130, HACJB3_RS14970, hmgB, HACJB3_RS01945, HACJB3_RS03860, HACJB3_RS11155, HACJB3_RS11250, HACJB3_RS13625, HACJB3_RS10245, HACJB3_RS11020, HACJB3_RS12005